BO (cumbof/muODE): peptidoglycan maturation (meso-diaminopimelate containing)
Organism: an organism or community that the file does not name
5 reactions and 2 genes.

reaction | equation | compartment | EC | gene rule | PMID
rxn08892_c0: murein D,D-carboxypeptidase (murein5p5p) (periplasm) | H2O + two linked disacharide pentapeptide murein units (uncrosslinked, middle of chain) <=> D-Alanine + two linked disacharide pentapeptide and tetrapeptide murein units (uncrosslinked, middle of chain) | cytosol | 3.4.16.4 | CP012938_1_3876 or CP012938_1_863 | -
rxn08890_c0: murein D,D-carboxypeptidase (murein5px4p) (periplasm) | D-Alanine + two disacharide linked murein units, tetrapeptide corsslinked tetrapeptide (A2pm->D-ala) (middle of chain) => H2O + two disacharide linked murein units, pentapeptide crosslinked tetrapeptide (A2pm->D-ala) (middle of chain) | cytosol | 3.4.16.4 | CP012938_1_3876 or CP012938_1_863 | -
rxn08891_c0: murein D,D-carboxypeptidase (murein5px4px4p) (periplasm) | D-Alanine + three disacharide linked murein units (tetrapeptide crosslinked tetrapeptide (A2pm->D-ala) & tetrapeptide corsslinked tetrapeptide (A2pm->D-ala)) (middle of chain) => H2O + three disacharide linked murein units (pentapeptide crosslinked tetrapeptide (A2pm->D-ala) tetrapeptide corsslinked tetrapeptide (A2pm->D-ala)) (middle of chain) | cytosol | 3.4.16.4 | CP012938_1_3876 or CP012938_1_863 | -
rxn08893_c0: murein D,D-carboxypeptidase (murein5p4p) (periplasm) | H2O + two linked disacharide pentapeptide and tetrapeptide murein units (uncrosslinked, middle of chain) <=> D-Alanine + two linked disacharide tetrapeptide murein units (uncrosslinked, middle of chain) | cytosol | 3.4.16.4 | CP012938_1_3876 or CP012938_1_863 | -
rxn08894_c0: murein D,D-carboxypeptidase (murein5p3p) (periplasm) | H2O + two linked disacharide pentapeptide and tripeptide murein units (uncrosslinked, middle of chain) <=> D-Alanine + two linked disacharide tetrapeptide and tripeptide murein units (uncrosslinked, middle of chain) | cytosol | 3.4.16.4 | CP012938_1_3876 or CP012938_1_863 | -

Genes: CP012938_1_3876, CP012938_1_863